One subsystem of AGORA 1.03 Vibrio furnissii NCTC 11218, a genome-scale metabolic model of Vibrio furnissii NCTC 11218: 36 reactions and 49 genes.

reaction | equation | compartment | EC | gene rule | PMID
1-Pyrroline-4-hydroxy-2-carboxylate aminohydrolase (decyclizing) | 1-Pyrroline-4-hydroxy-2-carboxylate + H2O + H+ ⇌ 2,5-Dioxopentanoate + Ammonium | cytosol | - | g.3645.peg.169 | -
5-deoxyadenosine nuclosidase | 5-Deoxyadenosine + H2O → 5-deoxyribose + Adenine | cytosol | - | - | -
acetylornithine transaminase | N(2)-acetyl-L-ornithine + 2-Oxoglutarate ⇌ 2-acetamido-5-oxopentanoate + L-glutamate(1-) | cytosol | 2.6.1.11 | 903510.3.peg.613 | -
glutamate 5-kinase | ATP + L-glutamate(1-) → ADP + L-Glutamate 5-phosphate | cytosol | 2.7.2.11 | 903510.3.peg.1009 | -
Glutamate-5-semialdehyde dehydrogenase, reversible | L-Glutamate 5-phosphate + H+ + NADPH ⇌ L-Glutamate 5-semialdehyde + NADP+ + phosphate | cytosol | - | 903510.3.peg.1010 | -
ornithine transacetylase | N(2)-acetyl-L-ornithine + L-glutamate(1-) ⇌ N-acetyl-L-glutamate(2-) + Ornithine | cytosol | 2.3.1.35 | 903510.3.peg.2240 or 903510.3.peg.589 | -
acetylglutamate kinase | N-acetyl-L-glutamate(2-) + ATP → N-acetyl-L-gamma-glutamyl phosphate(3-) + ADP | cytosol | 2.7.2.8 | 903510.3.peg.591 | -
putative succinylornthine synthesis (hypothetical reaction) | Ornithine + Succinate → H2O + N2-Succinyl-L-ornithine | cytosol | - | - | -
Succinylornithine transaminase | 2-Oxoglutarate + N2-Succinyl-L-ornithine → L-glutamate(1-) + N2-Succinyl-L-glutamate 5-semialdehyde | cytosol | 2.6.1.81 | g.3645.peg.4293 or g.3645.peg.3767 | -
Succinylglutamic semialdehyde dehydrogenase | H2O + NAD+ + N2-Succinyl-L-glutamate 5-semialdehyde → 2 H+ + NADH + N2-Succinyl-L-glutamate | cytosol | 1.2.1.71 | g.3645.peg.3887 or g.3645.peg.4215 | -
Succinylglutamate desuccinylase | H2O + N2-Succinyl-L-glutamate → L-glutamate(1-) + Succinate | cytosol | 3.5.1.96 | (g.3645.peg.3679 or g.3645.peg.1440) or (g.3645.peg.1440 or g.3645.peg.3679) | -
N-succinyl-L-ornithine transcarbamylase | Carbamoyl phosphate + N2-Succinyl-L-ornithine → phosphate + N-succinyl-L-citrulline | cytosol | - | - | -
N-succinyl-L-citrulline desuccinylase (spontaneous) | H2O + N-succinyl-L-citrulline → L-citrulline + H+ + Succinate | cytosol | - | - | -
ornithine cyclodeaminase | Ornithine → Ammonium + L-proline | cytosol | 4.3.1.12 | 903510.3.peg.4495 | -
L-ProlineNADP+ 5-oxidoreductase | NADP+ + L-proline ⇌ 1-Pyrroline-5-carboxylate + 2 H+ + NADPH | cytosol | - | 903510.3.peg.2959 or 903510.3.peg.4499 | -
L-ProlineNAD+ 5-Oxidoreductase | NAD+ + L-proline → 1-Pyrroline-5-carboxylate + 2 H+ + NADH | cytosol | 1.5.1.2, 1.5.99.8 | g.3645.peg.3482 or g.3645.peg.2353 | -
Proline Dehydrogenase | FAD + L-proline → 1-Pyrroline-5-carboxylate + FADH2 + H+ | cytosol | 1.5.-.-, 1.5.99.8 | g.3645.peg.3485 | -
allophanate hydrolase | Allophanate + H2O + 3 H+ → 2 CO2 + 2 Ammonium | cytosol | 3.5.1.54 | g.3645.peg.3314 and g.3645.peg.3992 | -
Arginine deiminase | L-argininium(1+) + H2O → L-citrulline + Ammonium | cytosol | - | g.3645.peg.4045 or g.3645.peg.4045 | -
arginine decarboxylase | L-argininium(1+) + H+ → agmatinium(2+) + CO2 | cytosol | 4.1.1.19 | g.3645.peg.2820 | -
Agmantine deiminase | agmatinium(2+) + H2O → N-Carbamoylputrescine + Ammonium | cytosol | - | g.3645.peg.1911 | -
N-Carbamoylputrescine amidase | H2O + 2 H+ + N-Carbamoylputrescine → CO2 + Ammonium + Putrescine | cytosol | - | - | -
agmatinase | agmatinium(2+) + H2O → Putrescine + Urea | cytosol | 3.5.3.11 | g.3645.peg.2614 | -
urease | H2O + 2 H+ + Urea → CO2 + 2 Ammonium | cytosol | 3.5.1.5 | g.3645.peg.1795 | -
Arginine succinyltransferase | L-argininium(1+) + Succinyl-CoA → CoA + H+ + N2-Succinyl-L-arginine | cytosol | 2.3.1.109 | g.3645.peg.4271 or g.3645.peg.3031 | -
Succinylarginine dihydrolase | 2 H2O + 2 H+ + N2-Succinyl-L-arginine → CO2 + 2 Ammonium + N2-Succinyl-L-ornithine | cytosol | 3.5.3.23 | g.3645.peg.3598 or g.3645.peg.4045 | -
Carbamate kinase | ATP + CO2 + Ammonium ⇌ ADP + Carbamoyl phosphate + 2 H+ | cytosol | 2.7.2.2 | g.3645.peg.4167 | -
N-acetylornithine carbamoyltransferase | N(2)-acetyl-L-ornithine + Carbamoyl phosphate → N-Acetyl-L-citrulline + phosphate | cytosol | - | 903510.3.peg.532 or 903510.3.peg.719 | -
L-Erythro-4-Hydroxyglutamate:2-Oxoglutarate Aminotransferase | 2-Oxoglutarate + erythro-4-hydroxy-L-glutamate(1-) → 4-hydroxy-2-oxoglutarate(2-) + L-glutamate(1-) | cytosol | 2.6.1.23 | g.3645.peg.831 or g.3645.peg.143 or g.3645.peg.4341 or g.3645.peg.555 or g.3645.peg.3784 or g.3645.peg.3300 or g.3645.peg.3908 or g.3645.peg.2138 or g.3645.peg.2397 | -
2-dehydro-3-deoxy-phosphogluconate aldolase | 4-hydroxy-2-oxoglutarate(2-) ⇌ glyoxylate + pyruvate | cytosol | 4.1.3.16, 4.1.3.42 | ((g.3645.peg.3607 or g.3645.peg.1361 or g.3645.peg.3892) and (g.3645.peg.3607 or g.3645.peg.3892 or g.3645.peg.1361)) or (g.3645.peg.1361 or g.3645.peg.3892 or g.3645.peg.3607) | -
gamma-glutamyl-gamma aminobutyric acid dehydrogenase | gamma-glutamyl-gamma-butyraldehyde + H2O + NADP+ ⇌ gamma-glutamyl-gamma aminobutyric acid + 2 H+ + NADPH | cytosol | 1.2.1.- | g.3645.peg.1443 or (g.3645.peg.317 or g.3645.peg.81) | -
Gamma-glutamyl-gamma aminobutyric acid dehydrogenase, NAD | gamma-glutamyl-gamma-butyraldehyde + H2O + NAD+ ⇌ gamma-glutamyl-gamma aminobutyric acid + 2 H+ + NADH | cytosol | - | g.3645.peg.1443 or (g.3645.peg.81 or g.3645.peg.317) | -
methylthioadenosine nucleosidase | 5-Methylthioadenosine + H2O → 5-Methylthio-D-ribose + Adenine | cytosol | 3.2.2.16, 3.2.2.9 | g.3645.peg.2291 and g.3645.peg.2291 | -
Proline dehydrogenase (trans-4-Hydroxy-L-proline) | trans-4-hydroxy-L-proline + FAD ⇌ L-1-Pyrroline-3-hydroxy-5-carboxylate + FADH2 + H+ | cytosol | - | g.3645.peg.3485 | -
Spermidine acetyltransferase | Acetyl-CoA + Spermidine → N(1)-acetylspermidinium(2+) + CoA + H+ | cytosol | 2.3.1.57 | g.3645.peg.3469 | -
Spermidine acetyltransferase (N8) | Acetyl-CoA + Spermidine → CoA + H+ + N(8)-acetylspermidinium(2+) | cytosol | 2.3.1.57, 2.6.1.29 | g.3645.peg.3469 | -

Genes: g.3645.peg.169, 903510.3.peg.591, 903510.3.peg.532, 903510.3.peg.719, 903510.3.peg.613, g.3645.peg.1911, g.3645.peg.2614, g.3645.peg.3314, g.3645.peg.3992, g.3645.peg.4045, g.3645.peg.2820, g.3645.peg.4271, g.3645.peg.3031, g.3645.peg.4167, g.3645.peg.3607, g.3645.peg.1361, g.3645.peg.3892, g.3645.peg.831, g.3645.peg.143, g.3645.peg.4341, g.3645.peg.555, g.3645.peg.3784, g.3645.peg.3300, g.3645.peg.3908, g.3645.peg.2138, g.3645.peg.2397, 903510.3.peg.1010, g.3645.peg.1443, g.3645.peg.317, g.3645.peg.81, 903510.3.peg.1009, g.3645.peg.2291, 903510.3.peg.4495, 903510.3.peg.2240, 903510.3.peg.589, 903510.3.peg.2959, 903510.3.peg.4499, g.3645.peg.3482, g.3645.peg.2353, g.3645.peg.3485, g.3645.peg.3598, g.3645.peg.3679, g.3645.peg.1440, g.3645.peg.3887, g.3645.peg.4215, g.3645.peg.4293, g.3645.peg.3767, g.3645.peg.3469, g.3645.peg.1795

Subsystem: Arginine and proline metabolism